Pantothenate and CoA biosynthesis in Toxoplasma gondii ME49
Subsystem of model_Tgondii_diamond (BioSystemsUM/merlinv4_paper), a genome-scale metabolic model of Toxoplasma gondii ME49. It holds 7 reactions and 8 genes.

- 2-Oxoglutarate + L-Valine ⇌ L-Glutamate + 3-Methyl-2-oxobutanoic acid in the inside. L-Valine + 2-Oxoglutarate <=> 3-Methyl-2-oxobutanoic acid + L-Glutamate (EC 2.6.1.42, 2.6.1.6), encoded by TGME49_297850.
- H2O + 3-Methyl-2-oxobutanoic acid + 5,10-Methylenetetrahydrofolate ⇌ 2-Dehydropantoate + Tetrahydrofolate in the inside. 5,10-Methylenetetrahydrofolate + 3-Methyl-2-oxobutanoic acid + H2O <=> Tetrahydrofolate + 2-Dehydropantoate (EC 2.1.2.11), encoded by TGME49_257050.
- H2O + 3-Aminopropanal + NAD+ ⇌ H+ + beta-Alanine + NADH in the inside. 3-Aminopropanal + NAD+ + H2O <=> beta-Alanine + NADH + H+ (EC 1.2.1.19, 1.2.1.5, 1.2.1.3), encoded by TGME49_264000 or TGME49_288450.
- ATP + (R)-Pantoate + beta-Alanine ⇌ Diphosphate + AMP + Pantothenate in the inside. ATP + (R)-Pantoate + beta-Alanine <=> AMP + Diphosphate + Pantothenate (EC 6.3.2.1), encoded by TGME49_265870.
- D-4'-Phosphopantothenate + L-Cysteine + CTP ⇌ Diphosphate + CMP + (R)-4'-Phosphopantothenoyl-L-cysteine in the inside. CTP + D-4'-Phosphopantothenate + L-Cysteine <=> CMP + Diphosphate + (R)-4'-Phosphopantothenoyl-L-cysteine (EC 6.3.2.5), encoded by TGME49_318600.
- (R)-4'-Phosphopantothenoyl-L-cysteine ⇌ Pantetheine 4'-phosphate + CO2 in the inside. (R)-4'-Phosphopantothenoyl-L-cysteine <=> Pantetheine 4'-phosphate + CO2 (EC 4.1.1.36), encoded by TGME49_242880.
- H2O + Dephospho-CoA ⇌ Pantetheine 4'-phosphate + AMP in the inside. Dephospho-CoA + H2O <=> Pantetheine 4'-phosphate + AMP (EC 3.6.1.9), encoded by TGME49_202300.